One subsystem of Lactobacillus reuteri strain 117r (Tjmoutinho/Lactobacillus), a genome-scale metabolic model of Limosilactobacillus reuteri: 15 reactions and 10 genes.
The model file names no subsystems; reactions are grouped by the subsystem or pathway that their identifiers have in BiGG, VMH, KEGG or MetaCyc, so a group may be only a fragment of its pathway.

- UDP-glucose <-> UDP-galactose in the cytosol. UDPglucose 4-epimerase (EC 5.1.3.2), encoded by 1598_._324_._peg_._856.
- UDP-galactose <-> UDP-D-galacto-1,4-furanose in the cytosol. UDP-D-galactopyranose furanomutase (EC 5.4.99.9), encoded by 1598_._324_._peg_._439.
- UTP + D-Galactose 1-phosphate <-> PPi + UDP-galactose in the cytosol. UTP:alpha-D-galactose-1-phosphate uridylyltransferase (EC 2.7.7.10), encoded by 1598_._324_._peg_._2119.
- 6-Phospho-D-galactose <-> D-Tagatose 6-phosphate in the cytosol. D-Galactose 6-phosphate ketol-isomerase (EC 5.3.1.26), encoded by 1598_._324_._peg_._747.
- UTP + D-Tagatose 6-phosphate <-> UDP + H+ + D-Tagatose 1,6-biphosphate in the cytosol. UTP:D-Tagatose 6-phosphate 1-phosphotransferase (EC 2.7.1.11), encoded by 1598_._324_._peg_._2251 or 1598_._324_._peg_._811.
- CTP + D-Tagatose 6-phosphate <-> H+ + CDP + D-Tagatose 1,6-biphosphate in the cytosol. CTP:D-Tagatose 6-phosphate 1-phosphotransferase (EC 2.7.1.11), encoded by 1598_._324_._peg_._2251 or 1598_._324_._peg_._811.
- ATP + D-Tagatose 6-phosphate <-> ADP + H+ + D-Tagatose 1,6-biphosphate in the cytosol. ATP:D-tagatose-6-phosphate 1-phosphotransferase (EC 2.7.1.11, 2.7.1.144, 2.7.1.56), encoded by (1598_._324_._peg_._2251 or 1598_._324_._peg_._811) or 1598_._324_._peg_._2120.
- ITP + D-Tagatose 6-phosphate <-> H+ + IDP + D-Tagatose 1,6-biphosphate in the cytosol. ITP:D-Tagatose 6-phosphate 1-phosphotransferase (EC 2.7.1.11), encoded by 1598_._324_._peg_._2251 or 1598_._324_._peg_._811.
- H2O + Stachyose -> Galactose + Melitose in the cytosol. a-galactosidase (stachyose) (EC 3.2.1.22), encoded by 1598_._324_._peg_._1760.
- H2O + Melibiose <-> D-Glucose + Galactose in the cytosol. melibiose galactohydrolase (EC 3.2.1.22), encoded by 1598_._324_._peg_._1760.
- ATP + Galactose <-> ADP + H+ + D-Galactose 1-phosphate in the cytosol. ATP:D-galactose 1-phosphotransferase (EC 2.7.1.6), encoded by 1598_._324_._peg_._2120.
- H2O + Melitose -> Sucrose + Galactose in the cytosol. Raffinose galactohydrolase (EC 3.2.1.22), encoded by 1598_._324_._peg_._1760.
- H2O + Sucrose -> D-Glucose + D-Fructose in the cytosol. sucrose glucohydrolase (EC 3.2.1.10, 3.2.1.20, 3.2.1.48), encoded by 1598_._324_._peg_._1291.
- 2-Dehydro-3-deoxy-D-galactonate 6-phosphate <-> Pyruvate + Glyceraldehyde3-phosphate in the cytosol. 2-dehydro-3-deoxy-D-galactonate-6-phosphate D-glyceraldehyde-3-phosphate-lyase (pyruvate-forming) (EC 4.1.2.21, 4.1.2.55), encoded by 1598_._324_._peg_._821.
- H2O + Manninotriose -> Galactose + Melibiose in the cytosol. rxn03838 (EC 3.2.1.22), encoded by 1598_._324_._peg_._1760.

Subsystem: Galactose metabolism